Reactions with no subsystem in Enterococcus faecalis DAPTO 516
Subsystem of AGORA2 Enterococcus faecalis DAPTO 516, a genome-scale metabolic model of Enterococcus faecalis DAPTO 516, version 2.01. It holds 16 reactions and 17 genes.

1. ATP synthase (four protons for one ATP), EC 3.6.3.14
   ADP [cytosol] + 4 proton [extracellular space] + hydrogenphosphate [cytosol] => ATP [cytosol] + Water [cytosol] + 3 proton [cytosol]
   Genes: HMPREF9493_RS13950 and unknown gene and HMPREF9493_RS13940 and unknown gene and HMPREF9493_RS13935 and (HMPREF9493_RS13955 or WP_002356559.1) and unknown genes and HMPREF9493_RS13945

2. cytochrome oxidase bd (ubiquinol-8: 2 protons), EC 1.10.3.14
   2 proton [cytosol] + 0.5 O2 [cytosol] + Ubiquinol-8 [cytosol] => Water [cytosol] + 2 proton [extracellular space] + Ubiquinone-8 [cytosol]
   Genes: 749490.3.1642_19.peg or 749490.3.1643.peg

3. Fe2 NAD oxidoreductase
   2 Fe2+ + proton + Nicotinamide adenine dinucleotide <=> 2 Fe3+ + Nicotinamide adenine dinucleotide - reduced  (cytosol)
   Genes: HMPREF9493_RS13410

4. bio1
   0.0079397 10-Formyltetrahydrofolate + 0.0079397 2-Demethylmenaquinone 8 + 0.0079397 5-Methyltetrahydrofolate + 0.0079397 acyl carrier protein + 0.0018061 Peptidoglycan polymer (n subunits) + 0.0079397 Adenosylcobalamin + 0.0018061 Anteisoheptadecanoyllipoteichoic acid (n=24), linked, unsubstituted + 0.0018061 Anteisoheptadecanoyllipoteichoic acid (n=24), linked, N-acetyl-D-glucosamine + 0.0018061 Anteisoheptadecanoyllipoteichoic acid (n=24), linked, D-alanine substituted + 0.0018061 Anteisoheptadecanoyllipoteichoic acid (n=24), linked, glucose substituted + 0.26756 L-alanine + 0.0079397 S-Adenosyl-L-methionine + 0.1934 L-arginine + 0.14833 L-asparagine + 0.14833 L-aspartate + 41.2914 ATP + 0.0079397 calcium(2+) + 0.0079397 Chloride + 0.0085871 cardiolipin (tetraoctadecanoyl, n-C18:0) + 0.0085871 cardiolipin (14-methyl-hexadecanoyl, anteiso-C17) + 0.0085871 cardiolipin (15-methyl-hexadecanoyl, iso-C17) + 0.0079397 Coenzyme A + 0.0079397 Co2+ + 0.026124 CTP + 0.0079397 Cu2+ + 0.056954 L-cysteine + 0.016852 dATP + 0.010025 dCTP + 0.010025 dGTP + DNA replication + 0.016852 dTTP + 0.0079397 Flavin adenine dinucleotide oxidized + 0.0079397 Fe2+ + 0.0079397 Fe3+ + 0.261 L-glutamine + 0.261 L-glutamate + 0.40933 Glycine + 0.0018061 glycerol teichoic acid (n=45), linked, unsubstituted + 0.0018061 glycerol teichoic acid (n=45), linked, D-ala substituted + 0.0018061 glycerol teichoic acid (n=45), linked, glucose substituted + 0.0079397 Reduced glutathione + 0.042403 GTP + 41.257 proton + 0.081948 L-histidine + 0.0018061 Isoheptadecanoyllipoteichoic acid (n=24), linked, unsubstituted + 0.0018061 Isoheptadecanoyllipoteichoic acid (n=24), linked, N-acetyl-D-glucosamine + 0.0018061 Isoheptadecanoyllipoteichoic acid (n=24), linked, D-alanine substituted + 0.0018061 Isoheptadecanoyllipoteichoic acid (n=24), linked, glucose substituted + 0.27043 L-isoleucine + 0.0079397 potassium + 0.34746 L-leucine + 0.3237 L-lysine + 0.1135 L-methionine + 0.0079397 magnesium + 0.0079397 Mn2+ + 0.0079397 Menaquinone 8 + 0.0079397 Nicotinamide adenine dinucleotide + 0.0079397 Nicotinamide adenine dinucleotide phosphate + 0.0085871 phosphatidylethanolamine (dioctadecanoyl, n-C18:0) + 0.0085871 Phosphatidylethanolamine (14-methyl-hexadecanoyl, anteiso-C17) + 0.0085871 Phosphatidylethanolamine (15-methyl-hexadecanoyl, iso-C17) + 0.0085871 Phosphatidylglycerol (dioctadecanoyl, n-C18:0) + 0.0085871 Phosphatidylglycerol (14-methyl-hexadecanoyl, anteiso-C17) + 0.0085871 Phosphatidylglycerol (15-methyl-hexadecanoyl, iso-C17) + 0.17619 L-phenylalanine + 0.0079397 Protoheme + 0.16103 L-proline + Protein biosynthesis + 0.0079397 Putrescine + 0.0079397 Pyridoxal 5-phosphate + 0.0079397 Ubiquinone-8 + 0.0079397 Riboflavin + RNA transcription + 0.21675 L-serine + 0.0079397 Siroheme + 0.0079397 sulfate + 0.0079397 Spermidine + 0.0018061 Stearoyllipoteichoic acid (n=24), linked, unsubstituted + 0.0018061 Stearoyllipoteichoic acid (n=24), linked, N-acetyl-D-glucosamine + 0.0018061 Stearoyllipoteichoic acid (n=24), linked, D-alanine substituted + 0.0018061 Stearoyllipoteichoic acid (n=24), linked, glucose substituted + 0.0018061 minor teichoic acid (acetylgalactosamine glucose phosphate, n=30) + 0.0079397 5,6,7,8-Tetrahydrofolate + 0.0079397 Thiamine diphosphate + 0.18684 L-threonine + 0.054496 L-tryptophan + 0.11104 L-tyrosine + 0.0018061 Undecaprenyl diphosphate + 0.028225 UTP + 0.30772 L-valine + 0.0079397 Zinc => 0.0072242 Peptidoglycan polymer (n-1 subunits) + 41.257 ADP + 0.0079397 apoprotein + Produced biomass + 0.0079397 Cobinamide + 0.0079397 5,6-Dimethylbenzimidazole + 45.354 Water + 41.2491 hydrogenphosphate + 0.1849 Diphosphate  (cytosol)

5. flavin reductase (NAD), EC 1.5.1.36, 1.5.1.41
   proton + Nicotinamide adenine dinucleotide - reduced + Riboflavin => Nicotinamide adenine dinucleotide + Reduced riboflavin  (cytosol)
   Genes: HMPREF9493_RS15625

6. frdo, EC 1.18.1.2
   Reduced ferredoxin + Nicotinamide adenine dinucleotide phosphate => Oxidized ferredoxin + proton + Nicotinamide adenine dinucleotide phosphate - reduced  (cytosol)
   Genes: WP_002368301.1

7. hydrogenase (ubiquinone-8: 2 protons), EC 1.12.99.6
   Hydrogen [cytosol] + 2 proton [cytosol] + Ubiquinone-8 [cytosol] => 2 proton [extracellular space] + Ubiquinol-8 [cytosol]
   Genes: unknown genes and HMPREF9493_RS12005 and unknown genes

8. NADH dehydrogenase (ubiquinone-8 ), EC 1.6.5.3
   proton + Nicotinamide adenine dinucleotide - reduced + Ubiquinone-8 => Nicotinamide adenine dinucleotide + Ubiquinol-8  (cytosol)
   Genes: HMPREF9493_RS06940 or HMPREF9493_RS11975 or WP_002354747.1 or WP_002360017.1

9. NADH dehydrogenase (ubiquinone-8 & 3.5 protons), EC 1.6.5.3
   4.5 proton [cytosol] + Nicotinamide adenine dinucleotide - reduced [cytosol] + Ubiquinone-8 [cytosol] => 3.5 proton [extracellular space] + Nicotinamide adenine dinucleotide [cytosol] + Ubiquinol-8 [cytosol]
   Genes: WP_002369384.1

10. cytochrome oxidase bd (menaquinol-8: 2 protons), EC 1.10.3.12
   2 proton [cytosol] + Menaquinol 8 [cytosol] + 0.5 O2 [cytosol] => Water [cytosol] + 2 proton [extracellular space] + Menaquinone 8 [cytosol]
   Genes: 749490.3.1642_19.peg or 749490.3.1643.peg

11. NADH dehydrogenase (menaquinone-8 & 0 protons), EC 1.6.5.3
   proton + Menaquinone 8 + Nicotinamide adenine dinucleotide - reduced => Menaquinol 8 + Nicotinamide adenine dinucleotide  (cytosol)
   Genes: WP_002354747.1 or WP_002360017.1 or HMPREF9493_RS06940 or HMPREF9493_RS11975

12. Trimethylamine N-oxide reductase (menaquinol 8), EC 1.6.6.9
   proton + Menaquinol 8 + Trimethylamine N-oxide => Water + Menaquinone 8 + trimethylamine  (cytosol)

13. NADH dehydrogenase (menaquinone-8 & 2 protons), EC 1.6.5.3
   3 proton [cytosol] + Menaquinone 8 [cytosol] + Nicotinamide adenine dinucleotide - reduced [cytosol] => 2 proton [extracellular space] + Menaquinol 8 [cytosol] + Nicotinamide adenine dinucleotide [cytosol]
   Genes: WP_002369384.1

14. NADH dehydrogenase (demethylmenaquinone-8 & 2.8 protons), EC 1.6.5.3
   2-Demethylmenaquinone 8 [cytosol] + 3.8 proton [cytosol] + Nicotinamide adenine dinucleotide - reduced [cytosol] => 2-Demethylmenaquinol 8 [cytosol] + 2.8 proton [extracellular space] + Nicotinamide adenine dinucleotide [cytosol]
   Genes: WP_002369384.1

15. Trimethylamine N-oxide reductase (demethylmenaquinol 8), EC 1.6.6.9
   2-Demethylmenaquinol 8 + proton + Trimethylamine N-oxide => 2-Demethylmenaquinone 8 + Water + trimethylamine  (cytosol)

16. NADH dehydrogenase (demethylmenaquinone-8 & 0 protons), EC 1.6.5.3
   2-Demethylmenaquinone 8 + proton + Nicotinamide adenine dinucleotide - reduced => 2-Demethylmenaquinol 8 + Nicotinamide adenine dinucleotide  (cytosol)
   Genes: WP_002354747.1 or WP_002360017.1 or HMPREF9493_RS06940 or HMPREF9493_RS11975